Path2Models BMID000000141601: Steroid hormone biosynthesis
Organism: Fluviicola taffensis (strain DSM 16823 / RW262 / RW262)
2 reactions and 1 gene.
The model assigns no subsystems; reactions are grouped by the KEGG pathway of their KEGG reaction, so a group may be only a fragment of its pathway. Arrows are two-way because the pipeline did not curate directions.

reaction | equation | compartment | EC | gene rule | PMID
MNXR5672_i: Androsterone:NADP+ oxidoreductase | H(+) + 5alpha-androstane-3,17-dione + NADPH <=> NADP(+) + androsterone | intracellular | 1.1.1.209, 1.1.1.213, 1.1.1.50 | - | -
MNXR3030_i: Testosterone:NADP+ 17-oxidoreductase | H(+) + androstenedione + NADPH <=> testosterone + NADP(+) | intracellular | 1.1.1.239, 1.1.1.51, 1.1.1.62, 1.1.1.63, 1.1.1.64 | MetaCyc_GHMH_3606_MONOMER | -